Transport in Saccharomyces cerevisiae S288C (part 39 of 50)
Subsystem of modelSCE_COL (edkerk/pcSecYeastSpecies), a genome-scale metabolic model of Saccharomyces cerevisiae S288C. It holds 9744 reactions and 290 genes.
The model file names no subsystems; reactions are grouped by the subsystem or pathway that their identifiers have in BiGG, VMH, KEGG or MetaCyc, so a group may be only a fragment of its pathway.

reaction | equation | compartment | EC | gene rule | PMID
YOR273C_LDSV_sec_Arf1p_Sec3p_Sec5p_Sec6p_Sec8p_Sec10p_Sec15p_Exo70p_Exo84p_Sec4p_Chc1p_Clc1p_complex: YOR273C mature LDSV Arf1p Sec3p Sec5p Sec6p Sec8p Sec10p Sec15p Exo70p Exo84p Sec4p Chc1p Clc1p | H2O [cytoplasm] + GTP [cytoplasm] + YOR273C_mature [Golgi] → H+ [cytoplasm] + phosphate [cytoplasm] + GDP [cytoplasm] + YOR273C_folding [cell envelope] | several | - | - | -
r_1251_2_fwd_complex_formation | YOR273C_folding [cell envelope] → r_1251_2_fwd_complex [cytoplasm] | several | - | - | -
r_1251_2_rvs_complex_formation | YOR273C_folding [cell envelope] → r_1251_2_rvs_complex [cytoplasm] | several | - | - | -
r_1252_2_fwd_complex_formation | YOR273C_folding [cell envelope] → r_1252_2_fwd_complex [cytoplasm] | several | - | - | -
r_1252_2_rvs_complex_formation | YOR273C_folding [cell envelope] → r_1252_2_rvs_complex [cytoplasm] | several | - | - | -
r_1260_5_fwd_complex_formation | YOR273C_folding [cell envelope] → r_1260_5_fwd_complex [cytoplasm] | several | - | - | -
r_1260_5_rvs_complex_formation | YOR273C_folding [cell envelope] → r_1260_5_rvs_complex [cytoplasm] | several | - | - | -
r_1261_2_fwd_complex_formation | YOR273C_folding [cell envelope] → r_1261_2_fwd_complex [cytoplasm] | several | - | - | -
r_1261_2_rvs_complex_formation | YOR273C_folding [cell envelope] → r_1261_2_rvs_complex [cytoplasm] | several | - | - | -
r_1262_3_fwd_complex_formation | YOR273C_folding [cell envelope] → r_1262_3_fwd_complex [cytoplasm] | several | - | - | -
r_1262_3_rvs_complex_formation | YOR273C_folding [cell envelope] → r_1262_3_rvs_complex [cytoplasm] | several | - | - | -
r_1263_3_fwd_complex_formation | YOR273C_folding [cell envelope] → r_1263_3_fwd_complex [cytoplasm] | several | - | - | -
r_1263_3_rvs_complex_formation | YOR273C_folding [cell envelope] → r_1263_3_rvs_complex [cytoplasm] | several | - | - | -
YOR285W_importing_m: Importing YOR285W into m | YOR285W_peptide [cytoplasm] → YOR285W_peptide [mitochondrion] | several | - | - | -
YOR285W_subunit_export_m: export YOR285W subunit from m | YOR285W_subunit [mitochondrion] → YOR285W_subunit [cytoplasm] | several | - | - | -
YOR286W_importing_m: Importing YOR286W into m | YOR286W_peptide [cytoplasm] → YOR286W_peptide [mitochondrion] | several | - | - | -
YOR286W_subunit_export_m: export YOR286W subunit from m | YOR286W_subunit [mitochondrion] → YOR286W_subunit [cytoplasm] | several | - | - | -
YOR306C_Post_translation_PSTA_sec_BIP_NEFS_complex | 13 H2O [cytoplasm] + 13 ATP [cytoplasm] + YOR306C_translocate_3 [cytoplasm] → 13 H+ [cytoplasm] + 13 phosphate [cytoplasm] + 13 ADP [cytoplasm] + YOR306C [endoplasmic reticulum] | several | - | - | -
YOR306C_ERADL_sec_Sbh1p_Sss1p_Ssh1p_Cdc48p_Ubx2p_Ufd1p_Npl4p_complex: YOR306C_M9_Survaliancecplx formation of misfoled protein_Yos9p_Hrd1p_Hrd3p | 8 Ubiquitin_for_Transfer [cytoplasm] + YOR306C_M9_misf_G5 [endoplasmic reticulum] → 8 Ubiquitin [cytoplasm] + YOR306C_M9_misf_G6 [cytoplasm] | several | - | - | -
YOR306C_ERAD7A_sec_Dsk2p_Rad23p_Png1p_Uba1p_complex: YOR306C M9 ERAD sec Dsk2p Rad23p Png1p Uba1p complex | YOR306C_M9_misf_G6 [cytoplasm] → 6 N-acetyl-alpha-D-glucosamine 1-phosphate [cytoplasm] + 21 D-mannose [endoplasmic reticulum] + YOR306C_misfolding [cytoplasm] | several | - | - | -
YOR306C_COPII_ERGL_sec_Sec13p_Sec31p_Sec16p_Sed4p_Sec5p_Sec17p_complex: YOR306C_M8_COPII_common_ERGLA_Sec12p_Sar1p_Sec23p_Sec24p_Erv29p COPII formation | YOR306C_M8_COP_coated [endoplasmic reticulum] → YOR306C_M8_COP_coated [cytoplasm] | several | - | - | -
YOR306C_COPII_ERGL_sec_Ypt1p_Uso1p_bug1p_Bet3p_Bet5p_Trs20p_Trs23p_Trs31p_Trs33p_complex: YOR306C_M8_COPII_common_ERGLA_Ypt1p_Uso1p_bug1p_Bet3p_Bet5p_Trs20p_Trs23p_Trs31p_Trs33p COPII fusion | H2O [cytoplasm] + GTP [cytoplasm] + YOR306C_M8_COP_coated [cytoplasm] → H+ [cytoplasm] + phosphate [cytoplasm] + GDP [cytoplasm] + YOR306C_M8 [Golgi] | several | - | - | -
YOR306C_LDSV_sec_Arf1p_Sec3p_Sec5p_Sec6p_Sec8p_Sec10p_Sec15p_Exo70p_Exo84p_Sec4p_Chc1p_Clc1p_complex: YOR306C M8 GNG G4 mature LDSV Arf1p Sec3p Sec5p Sec6p Sec8p Sec10p Sec15p Exo70p Exo84p Sec4p Chc1p Clc1p | H2O [cytoplasm] + GTP [cytoplasm] + YOR306C_M8_GNG_G4_mature [Golgi] → H+ [cytoplasm] + phosphate [cytoplasm] + GDP [cytoplasm] + YOR306C_folding [cell envelope] | several | - | - | -
r_2040_complex_formation | YOR306C_folding [cell envelope] → r_2040_complex [cytoplasm] | several | - | - | -
YOR311C_Post_translation_PSTA_sec_BIP_NEFS_complex | 7 H2O [cytoplasm] + 7 ATP [cytoplasm] + YOR311C_translocate_3 [cytoplasm] → 7 H+ [cytoplasm] + 7 phosphate [cytoplasm] + 7 ADP [cytoplasm] + YOR311C [endoplasmic reticulum] | several | - | - | -
YOR311C_ERADM_sec_Sbh1p_Sss1p_Ssh1p_Cdc48p_Ubx2p_Ufd1p_Npl4p_complex: YOR311C M9 ERADM sec Sbh1p Sss1p Ssh1p Cdc48p Ubx2p Ufd1p Npl4p complex | 8 Ubiquitin_for_Transfer [cytoplasm] + YOR311C_M9_misf_G5 [endoplasmic reticulum] → 8 Ubiquitin [cytoplasm] + YOR311C_M9_misf_G6 [cytoplasm] | several | - | - | -
YOR311C_ERAD7A_sec_Dsk2p_Rad23p_Png1p_Uba1p_complex: YOR311C M9 ERAD sec Dsk2p Rad23p Png1p Uba1p complex | YOR311C_M9_misf_G6 [cytoplasm] → 6 N-acetyl-alpha-D-glucosamine 1-phosphate [cytoplasm] + 21 D-mannose [endoplasmic reticulum] + YOR311C_misfolding [cytoplasm] | several | - | - | -
YOR311C_COPII_ERGL_sec_Sec13p_Sec31p_Sec16p_Sed4p_Sec5p_Sec17p_complex: YOR311C_M8_COPII_common_ERGLA_Sec12p_Sar1p_Sec23p_Sec24p_Erv29p COPII formation | YOR311C_M8_COP_coated [endoplasmic reticulum] → YOR311C_M8_COP_coated [cytoplasm] | several | - | - | -
YOR311C_COPII_ERGL_sec_Ypt1p_Uso1p_bug1p_Bet3p_Bet5p_Trs20p_Trs23p_Trs31p_Trs33p_complex: YOR311C_M8_COPII_common_ERGLA_Ypt1p_Uso1p_bug1p_Bet3p_Bet5p_Trs20p_Trs23p_Trs31p_Trs33p COPII fusion | H2O [cytoplasm] + GTP [cytoplasm] + YOR311C_M8_COP_coated [cytoplasm] → H+ [cytoplasm] + phosphate [cytoplasm] + GDP [cytoplasm] + YOR311C_M8 [Golgi] | several | - | - | -
YOR311C_GLER_COPI_formation_sec_Arf1p_Gea1p_Gea2p_Rer1p_Erd2p_Cop1p_Sec26p_Sec27p_Sec21p_Ret2p_Sec28p_Ret3p_complex: YOR311C M8 GNG G4 mature GLER COPI formation Arf1p Gea1p Gea2p Rer1p Erd2p Cop1p Sec26p Sec27p Sec21p Ret2p Sec28p Ret3p | 2 H2O [cytoplasm] + 2 GTP [cytoplasm] + YOR311C_M8_GNG_G4_mature [Golgi] → 2 H+ [cytoplasm] + 2 phosphate [cytoplasm] + 2 GDP [cytoplasm] + YOR311C_M8_GNG_G4_mature_COPI_G1 [cytoplasm] | several | - | - | -
YOR311C_GLER_COPI_uncoating_and_fission_sec_Rer1p_Ret2p_Cop1p_Sec27p_Sec21p_Bet1p_complex: YOR311C M8 GNG G4 mature GLER COPI uncoating and fission Rer1p Ret2p Cop1p Sec27p Sec21p Bet1p | YOR311C_M8_GNG_G4_mature_COPI_G1 [cytoplasm] → YOR311C_mature [endoplasmic reticulum] | several | - | - | -
YOR311C_GLER3_Final_demand: YOR311C_M8_GNG_G4_mature_GLER3_final demand | YOR311C_mature [endoplasmic reticulum] → YOR311C_folding [endoplasmic reticulum membrane] | several | - | - | -
r_2512_complex_formation | YOR311C_folding [endoplasmic reticulum membrane] → r_2512_complex [cytoplasm] | several | - | - | -
r_2513_complex_formation | YOR311C_folding [endoplasmic reticulum membrane] → r_2513_complex [cytoplasm] | several | - | - | -
r_2514_complex_formation | YOR311C_folding [endoplasmic reticulum membrane] → r_2514_complex [cytoplasm] | several | - | - | -
r_2515_complex_formation | YOR311C_folding [endoplasmic reticulum membrane] → r_2515_complex [cytoplasm] | several | - | - | -
r_2516_complex_formation | YOR311C_folding [endoplasmic reticulum membrane] → r_2516_complex [cytoplasm] | several | - | - | -
r_2517_complex_formation | YOR311C_folding [endoplasmic reticulum membrane] → r_2517_complex [cytoplasm] | several | - | - | -
r_2518_complex_formation | YOR311C_folding [endoplasmic reticulum membrane] → r_2518_complex [cytoplasm] | several | - | - | -
r_2519_complex_formation | YOR311C_folding [endoplasmic reticulum membrane] → r_2519_complex [cytoplasm] | several | - | - | -
YOR316C_importing_m: Importing YOR316C into m | YOR316C_peptide [cytoplasm] → YOR316C_peptide [mitochondrion] | several | - | - | -
YOR316C_subunit_export_m: export YOR316C subunit from m | YOR316C_subunit [mitochondrion] → YOR316C_subunit [cytoplasm] | several | - | - | -
YOR321W_Post_translation_PSTA_sec_BIP_NEFS_complex | 19 H2O [cytoplasm] + 19 ATP [cytoplasm] + YOR321W_translocate_3 [cytoplasm] → 19 H+ [cytoplasm] + 19 phosphate [cytoplasm] + 19 ADP [cytoplasm] + YOR321W [endoplasmic reticulum] | several | - | - | -
YOR321W_ERADM_sec_Sbh1p_Sss1p_Ssh1p_Cdc48p_Ubx2p_Ufd1p_Npl4p_complex: YOR321W M9 ERADM sec Sbh1p Sss1p Ssh1p Cdc48p Ubx2p Ufd1p Npl4p complex | 8 Ubiquitin_for_Transfer [cytoplasm] + YOR321W_M9_misf_G5 [endoplasmic reticulum] → 8 Ubiquitin [cytoplasm] + YOR321W_M9_misf_G6 [cytoplasm] | several | - | - | -
YOR321W_ERAD7A_sec_Dsk2p_Rad23p_Png1p_Uba1p_complex: YOR321W M9 ERAD sec Dsk2p Rad23p Png1p Uba1p complex | YOR321W_M9_misf_G6 [cytoplasm] → 6 N-acetyl-alpha-D-glucosamine 1-phosphate [cytoplasm] + 21 D-mannose [endoplasmic reticulum] + YOR321W_misfolding [cytoplasm] | several | - | - | -
YOR321W_COPII_ERGL_sec_Sec13p_Sec31p_Sec16p_Sed4p_Sec5p_Sec17p_complex: YOR321W_M8_COPII_common_ERGLA_Sec12p_Sar1p_Sec23p_Sec24p_Erv29p COPII formation | YOR321W_M8_COP_coated [endoplasmic reticulum] → YOR321W_M8_COP_coated [cytoplasm] | several | - | - | -
YOR321W_COPII_ERGL_sec_Ypt1p_Uso1p_bug1p_Bet3p_Bet5p_Trs20p_Trs23p_Trs31p_Trs33p_complex: YOR321W_M8_COPII_common_ERGLA_Ypt1p_Uso1p_bug1p_Bet3p_Bet5p_Trs20p_Trs23p_Trs31p_Trs33p COPII fusion | H2O [cytoplasm] + GTP [cytoplasm] + YOR321W_M8_COP_coated [cytoplasm] → H+ [cytoplasm] + phosphate [cytoplasm] + GDP [cytoplasm] + YOR321W_M8 [Golgi] | several | - | - | -
YOR321W_GLER_COPI_formation_sec_Arf1p_Gea1p_Gea2p_Rer1p_Erd2p_Cop1p_Sec26p_Sec27p_Sec21p_Ret2p_Sec28p_Ret3p_complex: YOR321W M8 GNG G4 mature GLER COPI formation Arf1p Gea1p Gea2p Rer1p Erd2p Cop1p Sec26p Sec27p Sec21p Ret2p Sec28p Ret3p | 2 H2O [cytoplasm] + 2 GTP [cytoplasm] + YOR321W_M8_GNG_G4_mature [Golgi] → 2 H+ [cytoplasm] + 2 phosphate [cytoplasm] + 2 GDP [cytoplasm] + YOR321W_M8_GNG_G4_mature_COPI_G1 [cytoplasm] | several | - | - | -
YOR321W_GLER_COPI_uncoating_and_fission_sec_Rer1p_Ret2p_Cop1p_Sec27p_Sec21p_Bet1p_complex: YOR321W M8 GNG G4 mature GLER COPI uncoating and fission Rer1p Ret2p Cop1p Sec27p Sec21p Bet1p | YOR321W_M8_GNG_G4_mature_COPI_G1 [cytoplasm] → YOR321W_mature [endoplasmic reticulum] | several | - | - | -
YOR321W_GLER3_Final_demand: YOR321W_M8_GNG_G4_mature_GLER3_final demand | YOR321W_mature [endoplasmic reticulum] → YOR321W_folding [endoplasmic reticulum membrane] | several | - | - | -
r_0362_4_complex_formation | YOR321W_folding [endoplasmic reticulum membrane] → r_0362_4_complex [cytoplasm] | several | - | - | -
YOR323C_importing_n: Importing YOR323C into n | YOR323C_peptide [cytoplasm] → YOR323C_peptide [nucleus] | several | - | - | -
YOR323C_subunit_export_n: export YOR323C subunit from n | YOR323C_subunit [nucleus] → YOR323C_subunit [cytoplasm] | several | - | - | -
YOR332W_Post_translation_PSTA_sec_BIP_NEFS_complex | 6 H2O [cytoplasm] + 6 ATP [cytoplasm] + YOR332W_translocate_3 [cytoplasm] → 6 H+ [cytoplasm] + 6 phosphate [cytoplasm] + 6 ADP [cytoplasm] + YOR332W [endoplasmic reticulum] | several | - | - | -
YOR332W_ERADL_sec_Sbh1p_Sss1p_Ssh1p_Cdc48p_Ubx2p_Ufd1p_Npl4p_complex: YOR332W_Survaliancecplx formation of misfoled protein_Yos9p_Hrd1p_Hrd3p | 8 Ubiquitin_for_Transfer [cytoplasm] + YOR332W_misf_G5 [endoplasmic reticulum] → 8 Ubiquitin [cytoplasm] + YOR332W_misf_G6 [cytoplasm] | several | - | - | -
YOR332W_COPII_ERGL_sec_Sec13p_Sec31p_Sec16p_Sed4p_Sec5p_Sec17p_complex: YOR332W_COPII_common_ERGLA_Sec12p_Sar1p_Sec23p_Sec24p_Erv29p COPII formation | YOR332W_COP_coated [endoplasmic reticulum] → YOR332W_COP_coated [cytoplasm] | several | - | - | -
YOR332W_COPII_ERGL_sec_Ypt1p_Uso1p_bug1p_Bet3p_Bet5p_Trs20p_Trs23p_Trs31p_Trs33p_complex: YOR332W_COPII_common_ERGLA_Ypt1p_Uso1p_bug1p_Bet3p_Bet5p_Trs20p_Trs23p_Trs31p_Trs33p COPII fusion | H2O [cytoplasm] + GTP [cytoplasm] + YOR332W_COP_coated [cytoplasm] → H+ [cytoplasm] + phosphate [cytoplasm] + GDP [cytoplasm] + YOR332W [Golgi] | several | - | - | -
YOR332W_ALPtransport_sec_Apl6p_Aps3p_Apm3p_Apl5p_Vam3p_Clc1p_Chc1p_Arf1p_Swa2p_Vps1p_complex: YOR332W_mature_Direct vacuol transit pathway_Apl6p_Aps3p_Apm3p_Apl5p_Vam3p_Clc1p_Chc1p_Arf1p_Swa2p_Vps1p | 4 H2O [cytoplasm] + 4 GTP [cytoplasm] + YOR332W_mature [Golgi] → 4 H+ [cytoplasm] + 4 phosphate [cytoplasm] + 4 GDP [cytoplasm] + YOR332W_folding [vacuolar membrane] | several | - | - | -
YOR334W_importing_m: Importing YOR334W into m | YOR334W_peptide [cytoplasm] → YOR334W_peptide [mitochondrion] | several | - | - | -
YOR334W_subunit_export_m: export YOR334W subunit from m | YOR334W_subunit [mitochondrion] → YOR334W_subunit [cytoplasm] | several | - | - | -
YOR348C_Post_translation_PSTA_sec_BIP_NEFS_complex | 16 H2O [cytoplasm] + 16 ATP [cytoplasm] + YOR348C_translocate_3 [cytoplasm] → 16 H+ [cytoplasm] + 16 phosphate [cytoplasm] + 16 ADP [cytoplasm] + YOR348C [endoplasmic reticulum] | several | - | - | -
YOR348C_ERADL_sec_Sbh1p_Sss1p_Ssh1p_Cdc48p_Ubx2p_Ufd1p_Npl4p_complex: YOR348C_M9_Survaliancecplx formation of misfoled protein_Yos9p_Hrd1p_Hrd3p | 8 Ubiquitin_for_Transfer [cytoplasm] + YOR348C_M9_misf_G5 [endoplasmic reticulum] → 8 Ubiquitin [cytoplasm] + YOR348C_M9_misf_G6 [cytoplasm] | several | - | - | -
YOR348C_ERAD7A_sec_Dsk2p_Rad23p_Png1p_Uba1p_complex: YOR348C M9 ERAD sec Dsk2p Rad23p Png1p Uba1p complex | YOR348C_M9_misf_G6 [cytoplasm] → 4 N-acetyl-alpha-D-glucosamine 1-phosphate [cytoplasm] + 14 D-mannose [endoplasmic reticulum] + YOR348C_misfolding [cytoplasm] | several | - | - | -
YOR348C_COPII_ERGL_sec_Sec13p_Sec31p_Sec16p_Sed4p_Sec5p_Sec17p_complex: YOR348C_M8_COPII_common_ERGLA_Sec12p_Sar1p_Sec23p_Sec24p_Erv29p COPII formation | YOR348C_M8_COP_coated [endoplasmic reticulum] → YOR348C_M8_COP_coated [cytoplasm] | several | - | - | -
YOR348C_COPII_ERGL_sec_Ypt1p_Uso1p_bug1p_Bet3p_Bet5p_Trs20p_Trs23p_Trs31p_Trs33p_complex: YOR348C_M8_COPII_common_ERGLA_Ypt1p_Uso1p_bug1p_Bet3p_Bet5p_Trs20p_Trs23p_Trs31p_Trs33p COPII fusion | H2O [cytoplasm] + GTP [cytoplasm] + YOR348C_M8_COP_coated [cytoplasm] → H+ [cytoplasm] + phosphate [cytoplasm] + GDP [cytoplasm] + YOR348C_M8 [Golgi] | several | - | - | -
YOR348C_LDSV_sec_Arf1p_Sec3p_Sec5p_Sec6p_Sec8p_Sec10p_Sec15p_Exo70p_Exo84p_Sec4p_Chc1p_Clc1p_complex: YOR348C M8 GNG G4 mature LDSV Arf1p Sec3p Sec5p Sec6p Sec8p Sec10p Sec15p Exo70p Exo84p Sec4p Chc1p Clc1p | H2O [cytoplasm] + GTP [cytoplasm] + YOR348C_M8_GNG_G4_mature [Golgi] → H+ [cytoplasm] + phosphate [cytoplasm] + GDP [cytoplasm] + YOR348C_folding [cell envelope] | several | - | - | -
r_1101_2_complex_formation | YOR348C_folding [cell envelope] → r_1101_2_complex [cytoplasm] | several | - | - | -
r_1173_4_fwd_complex_formation | YOR348C_folding [cell envelope] → r_1173_4_fwd_complex [cytoplasm] | several | - | - | -
r_1173_4_rvs_complex_formation | YOR348C_folding [cell envelope] → r_1173_4_rvs_complex [cytoplasm] | several | - | - | -
r_1183_6_fwd_complex_formation | YOR348C_folding [cell envelope] → r_1183_6_fwd_complex [cytoplasm] | several | - | - | -
r_1183_6_rvs_complex_formation | YOR348C_folding [cell envelope] → r_1183_6_rvs_complex [cytoplasm] | several | - | - | -
r_1216_2_fwd_complex_formation | YOR348C_folding [cell envelope] → r_1216_2_fwd_complex [cytoplasm] | several | - | - | -
r_1216_2_rvs_complex_formation | YOR348C_folding [cell envelope] → r_1216_2_rvs_complex [cytoplasm] | several | - | - | -
YOR374W_importing_m: Importing YOR374W into m | YOR374W_peptide [cytoplasm] → YOR374W_peptide [mitochondrion] | several | - | - | -
YOR374W_subunit_export_m: export YOR374W subunit from m | YOR374W_subunit [mitochondrion] → YOR374W_subunit [cytoplasm] | several | - | - | -
YOR375C_importing_n: Importing YOR375C into n | YOR375C_peptide [cytoplasm] → YOR375C_peptide [nucleus] | several | - | - | -
YOR375C_subunit_export_n: export YOR375C subunit from n | YOR375C_subunit [nucleus] → YOR375C_subunit [cytoplasm] | several | - | - | -
YOR377W_Post_translation_PSTA_sec_BIP_NEFS_complex | 13 H2O [cytoplasm] + 13 ATP [cytoplasm] + YOR377W_translocate_3 [cytoplasm] → 13 H+ [cytoplasm] + 13 phosphate [cytoplasm] + 13 ADP [cytoplasm] + YOR377W [endoplasmic reticulum] | several | - | - | -
YOR377W_ERADL_sec_Sbh1p_Sss1p_Ssh1p_Cdc48p_Ubx2p_Ufd1p_Npl4p_complex: YOR377W_Survaliancecplx formation of misfoled protein_Yos9p_Hrd1p_Hrd3p | 8 Ubiquitin_for_Transfer [cytoplasm] + YOR377W_misf_G5 [endoplasmic reticulum] → 8 Ubiquitin [cytoplasm] + YOR377W_misf_G6 [cytoplasm] | several | - | - | -
YOR377W_COPII_ERGL_sec_Sec13p_Sec31p_Sec16p_Sed4p_Sec5p_Sec17p_complex: YOR377W_COPII_common_ERGLA_Sec12p_Sar1p_Sec23p_Sec24p_Erv29p COPII formation | YOR377W_COP_coated [endoplasmic reticulum] → YOR377W_COP_coated [cytoplasm] | several | - | - | -
YOR377W_COPII_ERGL_sec_Ypt1p_Uso1p_bug1p_Bet3p_Bet5p_Trs20p_Trs23p_Trs31p_Trs33p_complex: YOR377W_COPII_common_ERGLA_Ypt1p_Uso1p_bug1p_Bet3p_Bet5p_Trs20p_Trs23p_Trs31p_Trs33p COPII fusion | H2O [cytoplasm] + GTP [cytoplasm] + YOR377W_COP_coated [cytoplasm] → H+ [cytoplasm] + phosphate [cytoplasm] + GDP [cytoplasm] + YOR377W [Golgi] | several | - | - | -
YOR377W_GLER_COPI_formation_sec_Arf1p_Gea1p_Gea2p_Rer1p_Erd2p_Cop1p_Sec26p_Sec27p_Sec21p_Ret2p_Sec28p_Ret3p_complex: YOR377W mature GLER COPI formation Arf1p Gea1p Gea2p Rer1p Erd2p Cop1p Sec26p Sec27p Sec21p Ret2p Sec28p Ret3p | 2 H2O [cytoplasm] + 2 GTP [cytoplasm] + YOR377W_mature [Golgi] → 2 H+ [cytoplasm] + 2 phosphate [cytoplasm] + 2 GDP [cytoplasm] + YOR377W_mature_COPI_G1 [cytoplasm] | several | - | - | -
YOR377W_GLER_COPI_uncoating_and_fission_sec_Rer1p_Ret2p_Cop1p_Sec27p_Sec21p_Bet1p_complex: YOR377W mature GLER COPI uncoating and fission Rer1p Ret2p Cop1p Sec27p Sec21p Bet1p | YOR377W_mature_COPI_G1 [cytoplasm] → YOR377W_mature [endoplasmic reticulum] | several | - | - | -
YOR381W_co_translation_TC_sec_SPC_complex: YOR381W Signal peptidase | H2O [cytoplasm] + YOR381W_translocate_3 [cytoplasm] → YOR381W [endoplasmic reticulum] + YOR381W_sp [endoplasmic reticulum] | several | - | - | -
YOR381W_export_sp_to_c: YOR381W_export sp to cytosol | YOR381W_sp [endoplasmic reticulum] → YOR381W_sp [cytoplasm] | several | - | - | -
YOR381W_ERADL_sec_Sbh1p_Sss1p_Ssh1p_Cdc48p_Ubx2p_Ufd1p_Npl4p_complex: YOR381W_M9_Survaliancecplx formation of misfoled protein_Yos9p_Hrd1p_Hrd3p | 8 Ubiquitin_for_Transfer [cytoplasm] + YOR381W_M9_misf_G5 [endoplasmic reticulum] → 8 Ubiquitin [cytoplasm] + YOR381W_M9_misf_G6 [cytoplasm] | several | - | - | -
YOR381W_ERAD7A_sec_Dsk2p_Rad23p_Png1p_Uba1p_complex: YOR381W M9 ERAD sec Dsk2p Rad23p Png1p Uba1p complex | YOR381W_M9_misf_G6 [cytoplasm] → 8 N-acetyl-alpha-D-glucosamine 1-phosphate [cytoplasm] + 28 D-mannose [endoplasmic reticulum] + YOR381W_misfolding [cytoplasm] | several | - | - | -
YOR381W_COPII_ERGL_sec_Sec13p_Sec31p_Sec16p_Sed4p_Sec5p_Sec17p_complex: YOR381W_M8_COPII_common_ERGLA_Sec12p_Sar1p_Sec23p_Sec24p_Erv29p COPII formation | YOR381W_M8_COP_coated [endoplasmic reticulum] → YOR381W_M8_COP_coated [cytoplasm] | several | - | - | -
YOR381W_COPII_ERGL_sec_Ypt1p_Uso1p_bug1p_Bet3p_Bet5p_Trs20p_Trs23p_Trs31p_Trs33p_complex: YOR381W_M8_COPII_common_ERGLA_Ypt1p_Uso1p_bug1p_Bet3p_Bet5p_Trs20p_Trs23p_Trs31p_Trs33p COPII fusion | H2O [cytoplasm] + GTP [cytoplasm] + YOR381W_M8_COP_coated [cytoplasm] → H+ [cytoplasm] + phosphate [cytoplasm] + GDP [cytoplasm] + YOR381W_M8 [Golgi] | several | - | - | -
YOR381W_LDSV_sec_Arf1p_Sec3p_Sec5p_Sec6p_Sec8p_Sec10p_Sec15p_Exo70p_Exo84p_Sec4p_Chc1p_Clc1p_complex: YOR381W M8 GNG G4 mature LDSV Arf1p Sec3p Sec5p Sec6p Sec8p Sec10p Sec15p Exo70p Exo84p Sec4p Chc1p Clc1p | H2O [cytoplasm] + GTP [cytoplasm] + YOR381W_M8_GNG_G4_mature [Golgi] → H+ [cytoplasm] + phosphate [cytoplasm] + GDP [cytoplasm] + YOR381W_folding [cell envelope] | several | - | - | -
r_4275_6_fwd_complex_formation | YOR381W_folding [cell envelope] → r_4275_6_fwd_complex [cytoplasm] | several | - | - | -
r_4275_6_rvs_complex_formation | YOR381W_folding [cell envelope] → r_4275_6_rvs_complex [cytoplasm] | several | - | - | -
YOR384W_co_translation_TC_sec_SPC_complex: YOR384W Signal peptidase | H2O [cytoplasm] + YOR384W_translocate_3 [cytoplasm] → YOR384W [endoplasmic reticulum] + YOR384W_sp [endoplasmic reticulum] | several | - | - | -
YOR384W_export_sp_to_c: YOR384W_export sp to cytosol | YOR384W_sp [endoplasmic reticulum] → YOR384W_sp [cytoplasm] | several | - | - | -
YOR384W_ERADL_sec_Sbh1p_Sss1p_Ssh1p_Cdc48p_Ubx2p_Ufd1p_Npl4p_complex: YOR384W_M9_Survaliancecplx formation of misfoled protein_Yos9p_Hrd1p_Hrd3p | 8 Ubiquitin_for_Transfer [cytoplasm] + YOR384W_M9_misf_G5 [endoplasmic reticulum] → 8 Ubiquitin [cytoplasm] + YOR384W_M9_misf_G6 [cytoplasm] | several | - | - | -
YOR384W_ERAD7A_sec_Dsk2p_Rad23p_Png1p_Uba1p_complex: YOR384W M9 ERAD sec Dsk2p Rad23p Png1p Uba1p complex | YOR384W_M9_misf_G6 [cytoplasm] → 2 N-acetyl-alpha-D-glucosamine 1-phosphate [cytoplasm] + 7 D-mannose [endoplasmic reticulum] + YOR384W_misfolding [cytoplasm] | several | - | - | -
YOR384W_COPII_ERGL_sec_Sec13p_Sec31p_Sec16p_Sed4p_Sec5p_Sec17p_complex: YOR384W_M8_COPII_common_ERGLA_Sec12p_Sar1p_Sec23p_Sec24p_Erv29p COPII formation | YOR384W_M8_COP_coated [endoplasmic reticulum] → YOR384W_M8_COP_coated [cytoplasm] | several | - | - | -
YOR384W_COPII_ERGL_sec_Ypt1p_Uso1p_bug1p_Bet3p_Bet5p_Trs20p_Trs23p_Trs31p_Trs33p_complex: YOR384W_M8_COPII_common_ERGLA_Ypt1p_Uso1p_bug1p_Bet3p_Bet5p_Trs20p_Trs23p_Trs31p_Trs33p COPII fusion | H2O [cytoplasm] + GTP [cytoplasm] + YOR384W_M8_COP_coated [cytoplasm] → H+ [cytoplasm] + phosphate [cytoplasm] + GDP [cytoplasm] + YOR384W_M8 [Golgi] | several | - | - | -
YOR384W_LDSV_sec_Arf1p_Sec3p_Sec5p_Sec6p_Sec8p_Sec10p_Sec15p_Exo70p_Exo84p_Sec4p_Chc1p_Clc1p_complex: YOR384W M8 GNG G4 mature LDSV Arf1p Sec3p Sec5p Sec6p Sec8p Sec10p Sec15p Exo70p Exo84p Sec4p Chc1p Clc1p | H2O [cytoplasm] + GTP [cytoplasm] + YOR384W_M8_GNG_G4_mature [Golgi] → H+ [cytoplasm] + phosphate [cytoplasm] + GDP [cytoplasm] + YOR384W_folding [cell envelope] | several | - | - | -
r_4275_7_fwd_complex_formation | YOR384W_folding [cell envelope] → r_4275_7_fwd_complex [cytoplasm] | several | - | - | -
r_4275_7_rvs_complex_formation | YOR384W_folding [cell envelope] → r_4275_7_rvs_complex [cytoplasm] | several | - | - | -
YPL015C_importing_n: Importing YPL015C into n | YPL015C_peptide [cytoplasm] → YPL015C_peptide [nucleus] | several | - | - | -
YPL015C_subunit_export_n: export YPL015C subunit from n | YPL015C_subunit [nucleus] → YPL015C_subunit [cytoplasm] | several | - | - | -
YPL036W_Post_translation_PSTA_sec_BIP_NEFS_complex | 24 H2O [cytoplasm] + 24 ATP [cytoplasm] + YPL036W_translocate_3 [cytoplasm] → 24 H+ [cytoplasm] + 24 phosphate [cytoplasm] + 24 ADP [cytoplasm] + YPL036W [endoplasmic reticulum] | several | - | - | -
YPL036W_ERADL_sec_Sbh1p_Sss1p_Ssh1p_Cdc48p_Ubx2p_Ufd1p_Npl4p_complex: YPL036W_Survaliancecplx formation of misfoled protein_Yos9p_Hrd1p_Hrd3p | 8 Ubiquitin_for_Transfer [cytoplasm] + YPL036W_misf_G5 [endoplasmic reticulum] → 8 Ubiquitin [cytoplasm] + YPL036W_misf_G6 [cytoplasm] | several | - | - | -
YPL036W_COPII_ERGL_sec_Sec13p_Sec31p_Sec16p_Sed4p_Sec5p_Sec17p_complex: YPL036W_COPII_common_ERGLA_Sec12p_Sar1p_Sec23p_Sec24p_Erv29p COPII formation | YPL036W_COP_coated [endoplasmic reticulum] → YPL036W_COP_coated [cytoplasm] | several | - | - | -
YPL036W_COPII_ERGL_sec_Ypt1p_Uso1p_bug1p_Bet3p_Bet5p_Trs20p_Trs23p_Trs31p_Trs33p_complex: YPL036W_COPII_common_ERGLA_Ypt1p_Uso1p_bug1p_Bet3p_Bet5p_Trs20p_Trs23p_Trs31p_Trs33p COPII fusion | H2O [cytoplasm] + GTP [cytoplasm] + YPL036W_COP_coated [cytoplasm] → H+ [cytoplasm] + phosphate [cytoplasm] + GDP [cytoplasm] + YPL036W [Golgi] | several | - | - | -
YPL036W_LDSV_sec_Arf1p_Sec3p_Sec5p_Sec6p_Sec8p_Sec10p_Sec15p_Exo70p_Exo84p_Sec4p_Chc1p_Clc1p_complex: YPL036W mature LDSV Arf1p Sec3p Sec5p Sec6p Sec8p Sec10p Sec15p Exo70p Exo84p Sec4p Chc1p Clc1p | H2O [cytoplasm] + GTP [cytoplasm] + YPL036W_mature [Golgi] → H+ [cytoplasm] + phosphate [cytoplasm] + GDP [cytoplasm] + YPL036W_folding [cell envelope] | several | - | - | -
YPL040C_importing_m: Importing YPL040C into m | YPL040C_peptide [cytoplasm] → YPL040C_peptide [mitochondrion] | several | - | - | -
YPL040C_subunit_export_m: export YPL040C subunit from m | YPL040C_subunit [mitochondrion] → YPL040C_subunit [cytoplasm] | several | - | - | -
YPL053C_co_translation_TC_sec_SPC_complex: YPL053C Signal peptidase | H2O [cytoplasm] + YPL053C_translocate_3 [cytoplasm] → YPL053C [endoplasmic reticulum] + YPL053C_sp [endoplasmic reticulum] | several | - | - | -
YPL053C_export_sp_to_c: YPL053C_export sp to cytosol | YPL053C_sp [endoplasmic reticulum] → YPL053C_sp [cytoplasm] | several | - | - | -
YPL053C_ERADL_sec_Sbh1p_Sss1p_Ssh1p_Cdc48p_Ubx2p_Ufd1p_Npl4p_complex: YPL053C_M9_Survaliancecplx formation of misfoled protein_Yos9p_Hrd1p_Hrd3p | 8 Ubiquitin_for_Transfer [cytoplasm] + YPL053C_M9_misf_G5 [endoplasmic reticulum] → 8 Ubiquitin [cytoplasm] + YPL053C_M9_misf_G6 [cytoplasm] | several | - | - | -
YPL053C_ERAD7A_sec_Dsk2p_Rad23p_Png1p_Uba1p_complex: YPL053C M9 ERAD sec Dsk2p Rad23p Png1p Uba1p complex | YPL053C_M9_misf_G6 [cytoplasm] → 4 N-acetyl-alpha-D-glucosamine 1-phosphate [cytoplasm] + 14 D-mannose [endoplasmic reticulum] + YPL053C_misfolding [cytoplasm] | several | - | - | -
YPL053C_COPII_ERGL_sec_Sec13p_Sec31p_Sec16p_Sed4p_Sec5p_Sec17p_complex: YPL053C_M8_COPII_common_ERGLA_Sec12p_Sar1p_Sec23p_Sec24p_Erv29p COPII formation | YPL053C_M8_COP_coated [endoplasmic reticulum] → YPL053C_M8_COP_coated [cytoplasm] | several | - | - | -
YPL053C_COPII_ERGL_sec_Ypt1p_Uso1p_bug1p_Bet3p_Bet5p_Trs20p_Trs23p_Trs31p_Trs33p_complex: YPL053C_M8_COPII_common_ERGLA_Ypt1p_Uso1p_bug1p_Bet3p_Bet5p_Trs20p_Trs23p_Trs31p_Trs33p COPII fusion | H2O [cytoplasm] + GTP [cytoplasm] + YPL053C_M8_COP_coated [cytoplasm] → H+ [cytoplasm] + phosphate [cytoplasm] + GDP [cytoplasm] + YPL053C_M8 [Golgi] | several | - | - | -
YPL053C_CPYI_sec_Gga1p_Gga2p_Arf1p_Apl4p_Apl2p_Apm1p_Aps1p_Chc1p_Clc1p_Pep12p_Vps45p_Vps5p_Swa2p_complex: YPL053C M8 GNG G4 mature CPYI Gga1p Gga2p Arf1p Apl4p Apl2p Apm1p Aps1p Chc1p Clc1p Pep12p Vps45p Vps5p Swa2p | 4 H2O [cytoplasm] + 4 GTP [cytoplasm] + YPL053C_M8_GNG_G4_mature [Golgi] → 4 H+ [cytoplasm] + 4 phosphate [cytoplasm] + 4 GDP [cytoplasm] + YPL053C_M8_GNG_G4_mature_CPY_G1 [vacuole] | several | - | - | -
YPL053C_CPYII_sec_Vps4p_Vps27p_Apl6p_Aps3p_Apm3p_Apl5p_Vam3p_complex: YPL053C M8 GNG G4 mature CPYII Vps4p Vps27p Apl6p Aps3p Apm3p Apl5p Vam3p | H2O [cytoplasm] + ATP [cytoplasm] + YPL053C_M8_GNG_G4_mature_CPY_G1 [vacuole] → H+ [cytoplasm] + phosphate [cytoplasm] + ADP [cytoplasm] + YPL053C_folding [vacuole] | several | - | - | -
r_0192_8_complex_formation | 2 YPL053C_folding [vacuole] → r_0192_8_complex [cytoplasm] | several | - | - | -
YPL057C_co_translation_TC_sec_SPC_complex: YPL057C Signal peptidase | H2O [cytoplasm] + YPL057C_translocate_3 [cytoplasm] → YPL057C [endoplasmic reticulum] + YPL057C_sp [endoplasmic reticulum] | several | - | - | -
YPL057C_export_sp_to_c: YPL057C_export sp to cytosol | YPL057C_sp [endoplasmic reticulum] → YPL057C_sp [cytoplasm] | several | - | - | -
YPL057C_ERADL_sec_Sbh1p_Sss1p_Ssh1p_Cdc48p_Ubx2p_Ufd1p_Npl4p_complex: YPL057C_Survaliancecplx formation of misfoled protein_Yos9p_Hrd1p_Hrd3p | 8 Ubiquitin_for_Transfer [cytoplasm] + YPL057C_misf_G5 [endoplasmic reticulum] → 8 Ubiquitin [cytoplasm] + YPL057C_misf_G6 [cytoplasm] | several | - | - | -
YPL057C_COPII_ERGL_sec_Sec13p_Sec31p_Sec16p_Sed4p_Sec5p_Sec17p_complex: YPL057C_COPII_common_ERGLA_Sec12p_Sar1p_Sec23p_Sec24p_Erv29p COPII formation | YPL057C_COP_coated [endoplasmic reticulum] → YPL057C_COP_coated [cytoplasm] | several | - | - | -
YPL057C_COPII_ERGL_sec_Ypt1p_Uso1p_bug1p_Bet3p_Bet5p_Trs20p_Trs23p_Trs31p_Trs33p_complex: YPL057C_COPII_common_ERGLA_Ypt1p_Uso1p_bug1p_Bet3p_Bet5p_Trs20p_Trs23p_Trs31p_Trs33p COPII fusion | H2O [cytoplasm] + GTP [cytoplasm] + YPL057C_COP_coated [cytoplasm] → H+ [cytoplasm] + phosphate [cytoplasm] + GDP [cytoplasm] + YPL057C [Golgi] | several | - | - | -
YPL057C_transportFromGolgiToOthercompartment: YPL057C mature transportFromGolgiToOthercompartment | YPL057C_mature [Golgi] → YPL057C_folding [Golgi membrane] | several | - | - | -
YPL059W_importing_m: Importing YPL059W into m | YPL059W_peptide [cytoplasm] → YPL059W_peptide [mitochondrion] | several | - | - | -
YPL059W_subunit_export_m: export YPL059W subunit from m | YPL059W_subunit [mitochondrion] → YPL059W_subunit [cytoplasm] | several | - | - | -
YPL060W_Post_translation_PSTA_sec_BIP_NEFS_complex | 10 H2O [cytoplasm] + 10 ATP [cytoplasm] + YPL060W_translocate_3 [cytoplasm] → 10 H+ [cytoplasm] + 10 phosphate [cytoplasm] + 10 ADP [cytoplasm] + YPL060W [endoplasmic reticulum] | several | - | - | -
YPL060W_ERADL_sec_Sbh1p_Sss1p_Ssh1p_Cdc48p_Ubx2p_Ufd1p_Npl4p_complex: YPL060W_M9_Survaliancecplx formation of misfoled protein_Yos9p_Hrd1p_Hrd3p | 8 Ubiquitin_for_Transfer [cytoplasm] + YPL060W_M9_misf_G5 [endoplasmic reticulum] → 8 Ubiquitin [cytoplasm] + YPL060W_M9_misf_G6 [cytoplasm] | several | - | - | -
YPL060W_ERAD7A_sec_Dsk2p_Rad23p_Png1p_Uba1p_complex: YPL060W M9 ERAD sec Dsk2p Rad23p Png1p Uba1p complex | YPL060W_M9_misf_G6 [cytoplasm] → 2 N-acetyl-alpha-D-glucosamine 1-phosphate [cytoplasm] + 7 D-mannose [endoplasmic reticulum] + YPL060W_misfolding [cytoplasm] | several | - | - | -
YPL060W_COPII_ERGL_sec_Sec13p_Sec31p_Sec16p_Sed4p_Sec5p_Sec17p_complex: YPL060W_M8_COPII_common_ERGLA_Sec12p_Sar1p_Sec23p_Sec24p_Erv29p COPII formation | YPL060W_M8_COP_coated [endoplasmic reticulum] → YPL060W_M8_COP_coated [cytoplasm] | several | - | - | -
YPL060W_COPII_ERGL_sec_Ypt1p_Uso1p_bug1p_Bet3p_Bet5p_Trs20p_Trs23p_Trs31p_Trs33p_complex: YPL060W_M8_COPII_common_ERGLA_Ypt1p_Uso1p_bug1p_Bet3p_Bet5p_Trs20p_Trs23p_Trs31p_Trs33p COPII fusion | H2O [cytoplasm] + GTP [cytoplasm] + YPL060W_M8_COP_coated [cytoplasm] → H+ [cytoplasm] + phosphate [cytoplasm] + GDP [cytoplasm] + YPL060W_M8 [Golgi] | several | - | - | -
YPL060W_transportFromGolgiToOthercompartment: YPL060W M8 GNG G4 mature transportFromGolgiToOthercompartment | YPL060W_M8_GNG_G4_mature [Golgi] → YPL060W_folding [mitochondrion] | several | - | - | -
r_4327_2_fwd_complex_formation | YPL060W_folding [mitochondrion] → r_4327_2_fwd_complex [cytoplasm] | several | - | - | -
r_4327_2_rvs_complex_formation | YPL060W_folding [mitochondrion] → r_4327_2_rvs_complex [cytoplasm] | several | - | - | -
YPL076W_co_translation_TC_sec_SPC_complex: YPL076W Signal peptidase | H2O [cytoplasm] + YPL076W_translocate_3 [cytoplasm] → YPL076W [endoplasmic reticulum] + YPL076W_sp [endoplasmic reticulum] | several | - | - | -
YPL076W_export_sp_to_c: YPL076W_export sp to cytosol | YPL076W_sp [endoplasmic reticulum] → YPL076W_sp [cytoplasm] | several | - | - | -
YPL076W_GPIRII_sec_Bst1p_complex: YPL076W_GPI_removes the acyl chain from the inositol_Bst1p | YPL076W_GPI_G1 [endoplasmic reticulum] → palmitate [endoplasmic reticulum membrane] + YPL076W_GPI_G2 [endoplasmic reticulum] | several | - | - | -
YPL076W_ERADC_sec_Sbh1p_Sss1p_Ssh1p_Cdc48p_Ubx2p_Ufd1p_Npl4p_complex: YPL076W_GPI_G6_Survaliancecplx formation of misfoled protein_Yos9p_Hrd1p_Hrd3p | 8 Ubiquitin_for_Transfer [cytoplasm] + YPL076W_GPI_G6_misf_G5 [endoplasmic reticulum] → 8 Ubiquitin [cytoplasm] + YPL076W_GPI_G6_misf_G6 [cytoplasm] | several | - | - | -
YPL076W_COPII_ERGL_sec_Sec13p_Sec31p_Sec16p_Sed4p_Sec5p_Sec17p_complex: YPL076W_GPI_G6_COPII_GPI_ERGLB_Sec13p_Sec31p_Sec16p_Sed4p_Sec5p_Sec17p COPII formation | YPL076W_GPI_G6_GPI_G1_COP [endoplasmic reticulum] → YPL076W_GPI_G6_GPI_G2_COP [cytoplasm] | several | - | - | -
YPL076W_COPII_ERGL_sec_Ypt1p_Uso1p_bug1p_Bet3p_Bet5p_Trs20p_Trs23p_Trs31p_Trs33p_complex: YPL076W_GPI_G6_COPII_GPI_ERGLB_Ypt1p_Uso1p_bug1p_Bet3p_Bet5p_Trs20p_Trs23p_Trs31p_Trs33p COPII fusion | H2O [cytoplasm] + GTP [cytoplasm] + YPL076W_GPI_G6_GPI_G2_COP [cytoplasm] → H+ [cytoplasm] + phosphate [cytoplasm] + GDP [cytoplasm] + YPL076W_GPI_G6 [Golgi] | several | - | - | -
YPL076W_transportFromGolgiToOthercompartment: YPL076W GPI G6 mature transportFromGolgiToOthercompartment | YPL076W_GPI_G6_mature [Golgi] → YPL076W_folding [cytoplasm] | several | - | - | -
YPL078C_importing_m: Importing YPL078C into m | YPL078C_peptide [cytoplasm] → YPL078C_peptide [mitochondrion] | several | - | - | -
YPL078C_subunit_export_m: export YPL078C subunit from m | YPL078C_subunit [mitochondrion] → YPL078C_subunit [cytoplasm] | several | - | - | -
YPL087W_Post_translation_PSTA_sec_BIP_NEFS_complex | 8 H2O [cytoplasm] + 8 ATP [cytoplasm] + YPL087W_translocate_3 [cytoplasm] → 8 H+ [cytoplasm] + 8 phosphate [cytoplasm] + 8 ADP [cytoplasm] + YPL087W [endoplasmic reticulum] | several | - | - | -
YPL087W_ERADM_sec_Sbh1p_Sss1p_Ssh1p_Cdc48p_Ubx2p_Ufd1p_Npl4p_complex | 8 Ubiquitin_for_Transfer [cytoplasm] + YPL087W_misf_G5 [endoplasmic reticulum] → 8 Ubiquitin [cytoplasm] + YPL087W_misf_G6 [cytoplasm] | several | - | - | -
YPL087W_COPII_ERGL_sec_Sec13p_Sec31p_Sec16p_Sed4p_Sec5p_Sec17p_complex: YPL087W_COPII_common_ERGLA_Sec12p_Sar1p_Sec23p_Sec24p_Erv29p COPII formation | YPL087W_COP_coated [endoplasmic reticulum] → YPL087W_COP_coated [cytoplasm] | several | - | - | -
YPL087W_COPII_ERGL_sec_Ypt1p_Uso1p_bug1p_Bet3p_Bet5p_Trs20p_Trs23p_Trs31p_Trs33p_complex: YPL087W_COPII_common_ERGLA_Ypt1p_Uso1p_bug1p_Bet3p_Bet5p_Trs20p_Trs23p_Trs31p_Trs33p COPII fusion | H2O [cytoplasm] + GTP [cytoplasm] + YPL087W_COP_coated [cytoplasm] → H+ [cytoplasm] + phosphate [cytoplasm] + GDP [cytoplasm] + YPL087W [Golgi] | several | - | - | -
YPL087W_GLER_COPI_formation_sec_Arf1p_Gea1p_Gea2p_Rer1p_Erd2p_Cop1p_Sec26p_Sec27p_Sec21p_Ret2p_Sec28p_Ret3p_complex: YPL087W mature GLER COPI formation Arf1p Gea1p Gea2p Rer1p Erd2p Cop1p Sec26p Sec27p Sec21p Ret2p Sec28p Ret3p | 2 H2O [cytoplasm] + 2 GTP [cytoplasm] + YPL087W_mature [Golgi] → 2 H+ [cytoplasm] + 2 phosphate [cytoplasm] + 2 GDP [cytoplasm] + YPL087W_mature_COPI_G1 [cytoplasm] | several | - | - | -
YPL087W_GLER_COPI_uncoating_and_fission_sec_Rer1p_Ret2p_Cop1p_Sec27p_Sec21p_Bet1p_complex: YPL087W mature GLER COPI uncoating and fission Rer1p Ret2p Cop1p Sec27p Sec21p Bet1p | YPL087W_mature_COPI_G1 [cytoplasm] → YPL087W_mature [endoplasmic reticulum] | several | - | - | -
YPL087W_GLER3_Final_demand: YPL087W_mature_GLER3_final demand | YPL087W_mature [endoplasmic reticulum] → YPL087W_folding [endoplasmic reticulum membrane] | several | - | - | -
r_0340_fwd_complex_formation | YPL087W_folding [endoplasmic reticulum membrane] → r_0340_fwd_complex [cytoplasm] | several | - | - | -
r_0340_rvs_complex_formation | YPL087W_folding [endoplasmic reticulum membrane] → r_0340_rvs_complex [cytoplasm] | several | - | - | -
r_0341_fwd_complex_formation | YPL087W_folding [endoplasmic reticulum membrane] → r_0341_fwd_complex [cytoplasm] | several | - | - | -
r_0341_rvs_complex_formation | YPL087W_folding [endoplasmic reticulum membrane] → r_0341_rvs_complex [cytoplasm] | several | - | - | -
r_0342_complex_formation | YPL087W_folding [endoplasmic reticulum membrane] → r_0342_complex [cytoplasm] | several | - | - | -
r_0343_complex_formation | YPL087W_folding [endoplasmic reticulum membrane] → r_0343_complex [cytoplasm] | several | - | - | -
YPL091W_Post_translation_PSTA_sec_BIP_NEFS_complex | 12 H2O [cytoplasm] + 12 ATP [cytoplasm] + YPL091W_translocate_3 [cytoplasm] → 12 H+ [cytoplasm] + 12 phosphate [cytoplasm] + 12 ADP [cytoplasm] + YPL091W [endoplasmic reticulum] | several | - | - | -
YPL091W_ERADL_sec_Sbh1p_Sss1p_Ssh1p_Cdc48p_Ubx2p_Ufd1p_Npl4p_complex: YPL091W_DSB_Survaliancecplx formation of misfoled protein_Yos9p_Hrd1p_Hrd3p | 8 Ubiquitin_for_Transfer [cytoplasm] + YPL091W_DSB_misf_G5 [endoplasmic reticulum] → 8 Ubiquitin [cytoplasm] + YPL091W_DSB_misf_G6 [cytoplasm] | several | - | - | -
YPL091W_COPII_ERGL_sec_Sec13p_Sec31p_Sec16p_Sed4p_Sec5p_Sec17p_complex: YPL091W_DSB_COPII_common_ERGLA_Sec12p_Sar1p_Sec23p_Sec24p_Erv29p COPII formation | YPL091W_DSB_COP_coated [endoplasmic reticulum] → YPL091W_DSB_COP_coated [cytoplasm] | several | - | - | -
YPL091W_COPII_ERGL_sec_Ypt1p_Uso1p_bug1p_Bet3p_Bet5p_Trs20p_Trs23p_Trs31p_Trs33p_complex: YPL091W_DSB_COPII_common_ERGLA_Ypt1p_Uso1p_bug1p_Bet3p_Bet5p_Trs20p_Trs23p_Trs31p_Trs33p COPII fusion | H2O [cytoplasm] + GTP [cytoplasm] + YPL091W_DSB_COP_coated [cytoplasm] → H+ [cytoplasm] + phosphate [cytoplasm] + GDP [cytoplasm] + YPL091W_DSB [Golgi] | several | - | - | -
YPL091W_transportFromGolgiToOthercompartment: YPL091W DSB mature transportFromGolgiToOthercompartment | YPL091W_DSB_mature [Golgi] → YPL091W_folding [cytoplasm] | several | - | - | -
r_0481_2_complex_formation | 2 YPL091W_folding [cytoplasm] + YDR098C_folding [nucleus] → r_0481_2_complex [cytoplasm] | several | - | - | -
r_0481_4_complex_formation | 2 YPL091W_folding [cytoplasm] + YER174C_folding [nucleus] → r_0481_4_complex [cytoplasm] | several | - | - | -
r_0482_complex_formation | 2 YPL091W_folding [cytoplasm] + YPL059W_folding [mitochondrion] → r_0482_complex [cytoplasm] | several | - | - | -
YPL092W_co_translation_TC_sec_SPC_complex: YPL092W Signal peptidase | H2O [cytoplasm] + YPL092W_translocate_3 [cytoplasm] → YPL092W [endoplasmic reticulum] + YPL092W_sp [endoplasmic reticulum] | several | - | - | -
YPL092W_export_sp_to_c: YPL092W_export sp to cytosol | YPL092W_sp [endoplasmic reticulum] → YPL092W_sp [cytoplasm] | several | - | - | -